Carbon metabolism - Paenibacillus sp. E222
KEGG pathway pezz01200
Organism: Paenibacillus sp. E222 (Prokaryotes > Bacteria > Bacilli > Paenibacillus)
Genes are placed on KEGG's reference pathway by orthology. The organism may not use every step.
Class: Pathway map

Carbon metabolism is the most basic aspect of life. This map presents an overall view of central carbon metabolism, where the number of carbons is shown for each compound denoted by a circle, excluding a cofactor (CoA, CoM, THF, or THMPT) that is replaced by an asterisk. The map contains carbon utilization pathways of glycolysis (map00010), pentose phosphate pathway (map00030), and citrate cycle (map00020), and six known carbon fixation pathways (map00710 and map00720) as well as some pathways of methane metabolism (map00680). The six carbon fixation pathways are: (1) reductive pentose phosphate cycle (Calvin cycle) in plants and cyanobacteria that perform oxygenic photosynthesis, (2) reductive citrate cycle in photosynthetic green sulfur bacteria and some chemolithoautotrophs, (3) 3-hydroxypropionate bi-cycle in photosynthetic green nonsulfur bacteria, two variants of 4-hydroxybutyrate pathways in Crenarchaeota called (4) hydroxypropionate-hydroxybutyrate cycle and (5) dicarboxylate-hydroxybutyrate cycle, and (6) reductive acetyl-CoA pathway in methanogenic bacteria.

Pentose phosphate pathway (Pentose phosphate cycle) (module M00004, complete in this genome):
Step 1: beta-D-Glucose 6-phosphate => D-Glucono-1,5-lactone 6-phosphate. beta-D-Glucose 6-phosphate + NADP+ <=> D-Glucono-1,5-lactone 6-phosphate + NADPH + H+ (R02736, EC 1.1.1.363, 1.1.1.49). Catalysed by glucose-6-phosphate 1-dehydrogenase: HW560_10740, HW560_10795, HW560_18150. Alternatively: beta-D-Glucose 6-phosphate + NAD+ <=> D-Glucono-1,5-lactone 6-phosphate + NADH + H+ (R10907, EC 1.1.1.363). Catalysed by glucose-6-phosphate 1-dehydrogenase: HW560_10740, HW560_10795, HW560_18150.
Step 2: D-Glucono-1,5-lactone 6-phosphate => 6-Phospho-D-gluconate. D-Glucono-1,5-lactone 6-phosphate + H2O <=> 6-Phospho-D-gluconate (R02035, EC 3.1.1.31). Catalysed by 6-phosphogluconolactonase: HW560_02820, HW560_25760.
Step 3: 6-Phospho-D-gluconate => D-Ribulose 5-phosphate. 6-Phospho-D-gluconate + NADP+ <=> D-Ribulose 5-phosphate + CO2 + NADPH + H+ (R01528, EC 1.1.1.44). Catalysed by 6-phosphogluconate dehydrogenase: gnd (HW560_10800), gndA (HW560_16025), gndA (HW560_18160). Alternatively: 6-Phospho-D-gluconate + NAD+ <=> D-Ribulose 5-phosphate + CO2 + NADH + H+ (R10221, EC 1.1.1.343). Catalysed by 6-phosphogluconate dehydrogenase: gnd, gndA.
Step 4: D-Ribulose 5-phosphate <=> D-Xylulose 5-phosphate (R01529, EC 5.1.3.1). Catalysed by ribulose-phosphate 3-epimerase: HW560_16285.
Step 5: From the product of step 3: D-Ribulose 5-phosphate <=> D-Ribose 5-phosphate. D-Ribose 5-phosphate <=> D-Ribulose 5-phosphate (R01056, EC 5.3.1.6). Catalysed by ribose 5-phosphate isomerase A: rpiA (HW560_27405).
Step 6: D-Ribose 5-phosphate + D-Xylulose 5-phosphate <=> Sedoheptulose 7-phosphate + D-Glyceraldehyde 3-phosphate. Sedoheptulose 7-phosphate + D-Glyceraldehyde 3-phosphate <=> D-Ribose 5-phosphate + D-Xylulose 5-phosphate (R01641, EC 2.2.1.1). Catalysed by transketolase: tkt (HW560_31255).
Step 7: Sedoheptulose 7-phosphate + D-Glyceraldehyde 3-phosphate <=> D-Erythrose 4-phosphate + D-Fructose 6-phosphate (R08575, EC 2.2.1.2). Catalysed by transaldolase: fsa (HW560_10805), fsa (HW560_18155).
Step 8: D-Erythrose 4-phosphate + D-Xylulose 5-phosphate <=> D-Fructose 6-phosphate + D-Glyceraldehyde 3-phosphate. D-Fructose 6-phosphate + D-Glyceraldehyde 3-phosphate <=> D-Erythrose 4-phosphate + D-Xylulose 5-phosphate (R01067, EC 2.2.1.1). Catalysed by transketolase: tkt.
Step 9: D-Fructose 6-phosphate <=> alpha-D-Glucose 6-phosphate. alpha-D-Glucose 6-phosphate <=> D-Fructose 6-phosphate (R13199, EC 5.3.1.9). Catalysed by glucose-6-phosphate isomerase: HW560_31245.
Step 10: alpha-D-Glucose 6-phosphate <=> beta-D-Glucose 6-phosphate (R02739, EC 5.3.1.9). Catalysed by glucose-6-phosphate isomerase: HW560_31245.

Glycolysis (Embden-Meyerhof pathway), glucose => pyruvate (module M00001, complete in this genome):
Step 1: alpha-D-Glucose => alpha-D-Glucose 6-phosphate. ATP + alpha-D-Glucose <=> ADP + alpha-D-Glucose 6-phosphate (R01786, EC 2.7.1.2). Catalysed by glucokinase: HW560_04535, HW560_14415.
Step 2: alpha-D-Glucose 6-phosphate <=> D-Fructose 6-phosphate. Reaction R13199 (HW560_31245), as in step 9 of module M00004.
Step 3: D-Fructose 6-phosphate => D-Fructose 1,6-bisphosphate. ATP + D-Fructose 6-phosphate <=> ADP + D-Fructose 1,6-bisphosphate (R00756, EC 2.7.1.11). Catalysed by 6-phosphofructokinase 1: pfkA (HW560_28030).
Step 4: D-Fructose 1,6-bisphosphate <=> Glycerone phosphate + D-Glyceraldehyde 3-phosphate (R01068, EC 4.1.2.13). Catalysed by fructose-bisphosphate aldolase, class II: fba (HW560_04775), HW560_07080.
Step 5: Glycerone phosphate <=> D-Glyceraldehyde 3-phosphate. D-Glyceraldehyde 3-phosphate <=> Glycerone phosphate (R01015, EC 5.3.1.1). Catalysed by triosephosphate isomerase (TIM): HW560_04475.
Step 6: D-Glyceraldehyde 3-phosphate <=> 3-Phospho-D-glyceroyl phosphate. D-Glyceraldehyde 3-phosphate + Orthophosphate + NAD+ <=> 3-Phospho-D-glyceroyl phosphate + NADH + H+ (R01061, EC 1.2.1.12). Catalysed by glyceraldehyde 3-phosphate dehydrogenase (phosphorylating): gap (HW560_04485), gap (HW560_18650), gap (HW560_18735), gap (HW560_21015).
Step 7: 3-Phospho-D-glyceroyl phosphate <=> 3-Phospho-D-glycerate. ATP + 3-Phospho-D-glycerate <=> ADP + 3-Phospho-D-glyceroyl phosphate (R01512, EC 2.7.2.3). Catalysed by phosphoglycerate kinase: HW560_04480.
Step 8: 3-Phospho-D-glycerate <=> 2-Phospho-D-glycerate. 2-Phospho-D-glycerate <=> 3-Phospho-D-glycerate (R01518, EC 5.4.2.11, 5.4.2.12). Catalysed by 2,3-bisphosphoglycerate-dependent phosphoglycerate mutase: gpmA (HW560_10020), HW560_25560, HW560_26190, HW560_29560; 2,3-bisphosphoglycerate-independent phosphoglycerate mutase: HW560_04470; 2,3-bisphosphoglycerate-dependent phosphoglycerate mutase: HW560_03005, HW560_33190.
Step 9: 2-Phospho-D-glycerate <=> Phosphoenolpyruvate. 2-Phospho-D-glycerate <=> Phosphoenolpyruvate + H2O (R00658, EC 4.2.1.11). Catalysed by enolase 1/2/3: eno (HW560_04465).
Step 10: Phosphoenolpyruvate => Pyruvate. ATP + Pyruvate <=> ADP + Phosphoenolpyruvate (R00200, EC 2.7.1.40). Catalysed by pyruvate kinase: pyk (HW560_03815), pyk (HW560_28605).

Citrate cycle (TCA cycle, Krebs cycle) (module M00009, complete in this genome):
Step 1: Acetyl-CoA + Oxaloacetate <=> Citrate. Citrate + CoA <=> Acetyl-CoA + H2O + Oxaloacetate (R00351, EC 2.3.3.5). Catalysed by 2-methylcitrate synthase: citZ (HW560_28585).
Step 2: Citrate => Isocitrate. Citrate <=> cis-Aconitate + H2O (R01325, EC 4.2.1.3). Catalysed by aconitate hydratase A / 2-methylisocitrate dehydratase: acnA (HW560_01925). Then: Isocitrate <=> cis-Aconitate + H2O (R01900, EC 4.2.1.3). Catalysed by aconitate hydratase A / 2-methylisocitrate dehydratase: acnA. Alternatively: Citrate <=> Isocitrate (R01324, EC 4.2.1.3). Catalysed by aconitate hydratase A / 2-methylisocitrate dehydratase: acnA.
Step 3: Isocitrate => 2-Oxoglutarate. Isocitrate + NADP+ <=> Oxalosuccinate + NADPH + H+ (R01899, EC 1.1.1.42). Catalysed by isocitrate dehydrogenase: icd (HW560_28580). Then: Oxalosuccinate <=> 2-Oxoglutarate + CO2 (R00268, EC 1.1.1.42). Catalysed by isocitrate dehydrogenase: icd. Alternatively: Isocitrate + NADP+ <=> 2-Oxoglutarate + CO2 + NADPH + H+ (R00267, EC 1.1.1.42). Catalysed by isocitrate dehydrogenase: icd.
Step 4: 2-Oxoglutarate + Enzyme N6-(lipoyl)lysine => [Dihydrolipoyllysine-residue succinyltransferase] S-succinyldihydrolipoyllysine. 2-Oxoglutarate + Thiamin diphosphate <=> 3-Carboxy-1-hydroxypropyl-ThPP + CO2 (R00621, EC 1.2.4.2). Catalysed by 2-oxoglutarate dehydrogenase E1 component: HW560_29500. Then: 3-Carboxy-1-hydroxypropyl-ThPP + Enzyme N6-(lipoyl)lysine <=> [Dihydrolipoyllysine-residue succinyltransferase] S-succinyldihydrolipoyllysine + Thiamin diphosphate (R03316, EC 1.2.4.2). Catalysed by 2-oxoglutarate dehydrogenase E1 component: HW560_29500. Alternatively: 2-Oxoglutarate + Enzyme N6-(lipoyl)lysine <=> [Dihydrolipoyllysine-residue succinyltransferase] S-succinyldihydrolipoyllysine + CO2 (R01700, EC 1.2.4.2). Catalysed by 2-oxoglutarate dehydrogenase E1 component: HW560_29500.
Step 5: [Dihydrolipoyllysine-residue succinyltransferase] S-succinyldihydrolipoyllysine => Succinyl-CoA + Enzyme N6-(dihydrolipoyl)lysine. Succinyl-CoA + Enzyme N6-(dihydrolipoyl)lysine <=> CoA + [Dihydrolipoyllysine-residue succinyltransferase] S-succinyldihydrolipoyllysine (R02570, EC 2.3.1.61). Catalysed by 2-oxoglutarate dehydrogenase E2 component (dihydrolipoamide succinyltransferase): odhB (HW560_29495).
Step 6: Enzyme N6-(dihydrolipoyl)lysine => Enzyme N6-(lipoyl)lysine. Enzyme N6-(dihydrolipoyl)lysine + NAD+ <=> Enzyme N6-(lipoyl)lysine + NADH + H+ (R07618, EC 1.8.1.4). Catalysed by dihydrolipoyl dehydrogenase: lpdA (HW560_01125), lpdA (HW560_17040), lpdA (HW560_19115).
Step 7: Succinyl-CoA <=> Succinate. ATP + Succinate + CoA <=> ADP + Orthophosphate + Succinyl-CoA (R00405, EC 6.2.1.5). Catalysed by succinyl-CoA synthetase alpha subunit: sucD (HW560_27025); succinyl-CoA synthetase beta subunit: sucC (HW560_27030).
Step 8: Succinate <=> Fumarate. Quinone + Succinate <=> Hydroquinone + Fumarate (R02164, EC 1.3.5.1). Catalysed by succinate dehydrogenase flavoprotein subunit: sdhA (HW560_11265); succinate dehydrogenase iron-sulfur subunit: sdhB (HW560_11270); succinate dehydrogenase cytochrome b subunit: HW560_11260.
Step 9: Fumarate <=> (S)-Malate. (S)-Malate <=> Fumarate + H2O (R01082, EC 4.2.1.2). Catalysed by fumarate hydratase, class II: fumC (HW560_22795).
Step 10: (S)-Malate => Oxaloacetate. (S)-Malate + NAD+ <=> Oxaloacetate + NADH + H+ (R00342, EC 1.1.1.37). Catalysed by malate dehydrogenase: mdh (HW560_28575). Alternatively: (S)-Malate + Quinone <=> Oxaloacetate + Hydroquinone (R00361, EC 1.1.5.4). Catalysed by malate dehydrogenase (quinone): HW560_06040.

Formaldehyde assimilation, ribulose monophosphate pathway (module M00345, complete in this genome):
Step 1: D-Ribulose 5-phosphate + Formaldehyde <=> D-arabino-Hex-3-ulose 6-phosphate (R05338, EC 4.1.2.43). Catalysed by 3-hexulose-6-phosphate synthase: hxlA (HW560_25755).
Step 2: D-arabino-Hex-3-ulose 6-phosphate <=> D-Fructose 6-phosphate (R05339, EC 5.3.1.27). Catalysed by 6-phospho-3-hexuloisomerase: hxlB (HW560_25750).
Step 3: D-Fructose 6-phosphate => D-Fructose 1,6-bisphosphate. Reaction R00756 (pfkA), as in step 3 of module M00001.
Step 4: D-Fructose 1,6-bisphosphate <=> D-Glyceraldehyde 3-phosphate. Reaction R01068 (fba, HW560_07080), as in step 4 of module M00001.

Glycine cleavage system (module M00621, complete in this genome):
Step 1: Glycine + Lipoylprotein <=> [Protein]-S8-aminomethyldihydrolipoyllysine + CO2 (R03425, EC 1.4.4.2). Catalysed by glycine cleavage system P protein (glycine dehydrogenase) subunit 1: gcvPA (HW560_12750); glycine cleavage system P protein (glycine dehydrogenase) subunit 2: gcvPB (HW560_12745).
Step 2: [Protein]-S8-aminomethyldihydrolipoyllysine + Tetrahydrofolate <=> Dihydrolipoylprotein + 5,10-Methylenetetrahydrofolate + Ammonia (R04125, EC 2.1.2.10). Catalysed by glycine cleavage system T protein (aminomethyltransferase): gcvT (HW560_12755).
Step 3: Dihydrolipoylprotein => Lipoylprotein. Dihydrolipoylprotein + NAD+ <=> Lipoylprotein + NADH + H+ (R03815, EC 1.8.1.4). Catalysed by dihydrolipoyl dehydrogenase: lpdA.
Step 4: From the substrate of step 2: Glycine + Tetrahydrofolate => Ammonia + 5,10-Methylenetetrahydrofolate. Glycine + Tetrahydrofolate + NAD+ <=> 5,10-Methylenetetrahydrofolate + Ammonia + CO2 + NADH + H+ (R01221, EC 1.4.1.27). Catalysed by glycine cleavage system P protein (glycine dehydrogenase) subunit 1: gcvPA; glycine cleavage system P protein (glycine dehydrogenase) subunit 2: gcvPB; dihydrolipoyl dehydrogenase: lpdA; glycine cleavage system T protein (aminomethyltransferase): gcvT; glycine cleavage system H protein: gcvH (HW560_12760).

Serine biosynthesis, glycerate-3P => serine (module M00020, complete in this genome):
Step 1: 3-Phospho-D-glycerate => 3-Phosphonooxypyruvate. 3-Phospho-D-glycerate + NAD+ <=> 3-Phosphonooxypyruvate + NADH + H+ (R01513, EC 1.1.1.95). Catalysed by D-3-phosphoglycerate dehydrogenase / 2-oxoglutarate reductase: HW560_17265.
Step 2: 3-Phosphonooxypyruvate => O-Phospho-L-serine. O-Phospho-L-serine + 2-Oxoglutarate <=> 3-Phosphonooxypyruvate + L-Glutamate (R04173, EC 2.6.1.52). Catalysed by phosphoserine aminotransferase: serC (HW560_29040).
Step 3: O-Phospho-L-serine => L-Serine. O-Phospho-L-serine + H2O <=> L-Serine + Orthophosphate (R00582, EC 3.1.3.3). Catalysed by phosphoserine phosphatase: HW560_31095; phosphoserine phosphatase: HW560_18915.

Cysteine biosynthesis, serine => cysteine (module M00021, complete in this genome):
Step 1: L-Serine => O-Acetyl-L-serine. L-Serine + Acetyl-CoA <=> O-Acetyl-L-serine + CoA (R00586, EC 2.3.1.30). Catalysed by serine O-acetyltransferase: cysE (HW560_09165).
Step 2: O-Acetyl-L-serine + Hydrogen sulfide => L-Cysteine. O-Acetyl-L-serine + Hydrogen sulfide <=> L-Cysteine + Acetate (R00897, EC 2.5.1.47). Catalysed by cysteine synthase: cysK (HW560_05045), cysK (HW560_16590), cysK (HW560_25990).

Phosphate acetyltransferase-acetate kinase pathway, acetyl-CoA => acetate (module M00579, complete in this genome):
Step 1: Acetyl-CoA <=> Acetyl phosphate. Acetyl-CoA + Orthophosphate <=> CoA + Acetyl phosphate (R00230, EC 2.3.1.8). Catalysed by putative phosphotransacetylase: HW560_26565.
Step 2: Acetyl phosphate <=> Acetate. ATP + Acetate <=> ADP + Acetyl phosphate (R00315, EC 2.7.2.1). Catalysed by acetate kinase: HW560_17675.

Reductive pentose phosphate cycle (Calvin cycle) (module M00165, partly present):
Step 1: CO2 + D-Ribulose 1,5-bisphosphate => 3-Phospho-D-glycerate. Reaction R00024. No gene is listed for this step.
Step 2: 3-Phospho-D-glycerate <=> 3-Phospho-D-glyceroyl phosphate. Reaction R01512 (HW560_04480), as in step 7 of module M00001.
Step 3: 3-Phospho-D-glyceroyl phosphate <=> D-Glyceraldehyde 3-phosphate. Reaction R01061 (gap), as in step 6 of module M00001.
Step 4: D-Glyceraldehyde 3-phosphate <=> Glycerone phosphate. Reaction R01015 (HW560_04475), as in step 5 of module M00001.
Step 5: D-Glyceraldehyde 3-phosphate + Glycerone phosphate <=> D-Fructose 1,6-bisphosphate. Reaction R01068 (fba, HW560_07080), as in step 4 of module M00001.
Step 6: D-Fructose 1,6-bisphosphate => D-Fructose 6-phosphate. D-Fructose 1,6-bisphosphate + H2O <=> D-Fructose 6-phosphate + Orthophosphate (R00762, EC 3.1.3.11). Catalysed by fructose-1,6-bisphosphatase II: glpX (HW560_22705).
Step 7: D-Fructose 6-phosphate + D-Glyceraldehyde 3-phosphate <=> D-Erythrose 4-phosphate + D-Xylulose 5-phosphate. Reaction R01067 (tkt), as in step 8 of module M00004.
Step 8: D-Erythrose 4-phosphate + Glycerone phosphate => Sedoheptulose 1,7-bisphosphate. Sedoheptulose 1,7-bisphosphate <=> Glycerone phosphate + D-Erythrose 4-phosphate (R01829, EC 4.1.2.13). Catalysed by fructose-bisphosphate aldolase, class II: fba, HW560_07080.
Step 9: From the product of step 7: D-Erythrose 4-phosphate + D-Fructose 6-phosphate <=> Sedoheptulose 7-phosphate + D-Glyceraldehyde 3-phosphate. Reaction R08575 (fsa), as in step 7 of module M00004.
Step 10: From the product of step 8: Sedoheptulose 1,7-bisphosphate => Sedoheptulose 7-phosphate. Reaction R01845. No gene is listed for this step.
Step 11: Sedoheptulose 7-phosphate + D-Glyceraldehyde 3-phosphate <=> D-Ribose 5-phosphate + D-Xylulose 5-phosphate. Reaction R01641 (tkt), as in step 6 of module M00004.
Step 12: D-Ribose 5-phosphate <=> D-Ribulose 5-phosphate. Reaction R01056 (rpiA), as in step 5 of module M00004.
Step 13: From the product of step 11: D-Xylulose 5-phosphate <=> D-Ribulose 5-phosphate. Reaction R01529 (HW560_16285), as in step 4 of module M00004.
Step 14: D-Ribulose 5-phosphate => D-Ribulose 1,5-bisphosphate. Reaction R01523. No gene is listed for this step.

Semi-phosphorylative Entner-Doudoroff pathway, gluconate => glycerate-3P (module M00308, partly present):
Step 1: D-Gluconic acid => 2-Dehydro-3-deoxy-D-gluconate. Reaction R01538. No gene is listed for this step.
Step 2: 2-Dehydro-3-deoxy-D-gluconate => 2-Dehydro-3-deoxy-6-phospho-D-gluconate. ATP + 2-Dehydro-3-deoxy-D-gluconate <=> ADP + 2-Dehydro-3-deoxy-6-phospho-D-gluconate (R01541, EC 2.7.1.45). Catalysed by 2-dehydro-3-deoxygluconokinase: HW560_12655, HW560_24595.
Step 3: 2-Dehydro-3-deoxy-6-phospho-D-gluconate <=> D-Glyceraldehyde 3-phosphate + Pyruvate (R05605, EC 4.1.2.14). Catalysed by 2-dehydro-3-deoxyphosphogluconate aldolase / (4S)-4-hydroxy-2-oxoglutarate aldolase: HW560_10285, HW560_12660.
Step 4: D-Glyceraldehyde 3-phosphate <=> 3-Phospho-D-glyceroyl phosphate. Reaction R01061 (gap), as in step 6 of module M00001.
Step 5: 3-Phospho-D-glyceroyl phosphate <=> 3-Phospho-D-glycerate. Reaction R01512 (HW560_04480), as in step 7 of module M00001.

C4-dicarboxylic acid cycle, NADP - malic enzyme type (module M00172, partly present):
Step 1: Phosphoenolpyruvate => Oxaloacetate. Orthophosphate + Oxaloacetate <=> H2O + Phosphoenolpyruvate + CO2 (R00345, EC 4.1.1.31). Catalysed by phosphoenolpyruvate carboxylase: ppc (HW560_09570).
Step 2: Oxaloacetate <=> (S)-Malate. Reaction R00343. No gene is listed for this step.
Step 3: (S)-Malate <=> Pyruvate + CO2. Reaction R00216. No gene is listed for this step.
Step 4: Pyruvate => Phosphoenolpyruvate. ATP + Pyruvate + Orthophosphate <=> AMP + Phosphoenolpyruvate + Diphosphate (R00206, EC 2.7.9.1). Catalysed by pyruvate, orthophosphate dikinase: HW560_25520.

Further reactions:
* Acetyl-CoA => Malonyl-CoA. ATP + Acetyl-CoA + HCO3- <=> ADP + Orthophosphate + Malonyl-CoA (R00742, EC 6.4.1.2). Catalysed by acetyl-CoA carboxylase, biotin carboxylase subunit: accC (HW560_16895); acetyl-CoA carboxylase carboxyl transferase subunit alpha: HW560_28610; acetyl-CoA carboxylase carboxyl transferase subunit beta: HW560_28615; acetyl-CoA carboxylase biotin carboxyl carrier protein: accB (HW560_16890).
* Hydrogen peroxide => Oxygen. 2 Hydrogen peroxide <=> Oxygen + 2 H2O (R00009, EC 1.11.1.6). Catalysed by catalase: HW560_07860, HW560_16580, HW560_24405.
* Glycine => L-Serine. 5,10-Methylenetetrahydrofolate + Glycine + H2O <=> Tetrahydrofolate + L-Serine (R00945, EC 2.1.2.1). Catalysed by glycine hydroxymethyltransferase: HW560_08485.
* (S)-Malate <=> Pyruvate. (S)-Malate + NAD+ <=> Pyruvate + CO2 + NADH + H+ (R00214, EC 1.1.1.38). Catalysed by malate dehydrogenase (oxaloacetate-decarboxylating): HW560_24190, HW560_27520.
* Acetate => Acetyl-CoA. ATP + Acetate + CoA <=> AMP + Diphosphate + Acetyl-CoA (R00235, EC 6.2.1.1). Catalysed by acetyl-CoA synthetase: acsA (HW560_16090), HW560_24950.
* 10-Formyltetrahydrofolate => 5,10-Methenyltetrahydrofolate. 5,10-Methenyltetrahydrofolate + H2O <=> 10-Formyltetrahydrofolate + H+ (R01655, EC 3.5.4.9). Catalysed by methylenetetrahydrofolate dehydrogenase (NADP+) / methenyltetrahydrofolate cyclohydrolase: folD (HW560_16920), HW560_23395.
* 5,10-Methenyltetrahydrofolate => 5,10-Methylenetetrahydrofolate. 5,10-Methylenetetrahydrofolate + NADP+ <=> 5,10-Methenyltetrahydrofolate + NADPH (R01220, EC 1.5.1.5). Catalysed by methylenetetrahydrofolate dehydrogenase (NADP+) / methenyltetrahydrofolate cyclohydrolase: folD, HW560_23395.
* 3-Oxopropanoate => Acetyl-CoA. 3-Oxopropanoate + CoA + NAD+ <=> Acetyl-CoA + CO2 + NADH + H+ (R00705, EC 1.2.1.18, 1.2.1.27). Catalysed by malonate-semialdehyde dehydrogenase (acetylating) / methylmalonate-semialdehyde dehydrogenase: HW560_03900.
* 3-Oxopropanoate => Acetyl-CoA. 3-Oxopropanoate + CoA + NADP+ <=> Acetyl-CoA + CO2 + NADPH + H+ (R00706, EC 1.2.1.18). Catalysed by malonate-semialdehyde dehydrogenase (acetylating) / methylmalonate-semialdehyde dehydrogenase: HW560_03900.
* D-Ribose 5-phosphate <=> 5-Phospho-alpha-D-ribose 1-diphosphate. ATP + D-Ribose 5-phosphate <=> AMP + 5-Phospho-alpha-D-ribose 1-diphosphate (R01049, EC 2.7.6.1). Catalysed by ribose-phosphate pyrophosphokinase: HW560_04580, HW560_05185.
* (Z)-But-2-ene-1,2,3-tricarboxylate <=> (2S,3R)-3-Hydroxybutane-1,2,3-tricarboxylate. (2S,3R)-3-Hydroxybutane-1,2,3-tricarboxylate <=> (Z)-But-2-ene-1,2,3-tricarboxylate + H2O (R04425, EC 4.2.1.99). Catalysed by aconitate hydratase A / 2-methylisocitrate dehydratase: acnA.
* Pyruvate => Acetyl-CoA. Pyruvate + CoA + NAD+ <=> Acetyl-CoA + CO2 + NADH + H+ (R00209, EC 1.2.1.104). Catalysed by pyruvate dehydrogenase E1 component subunit alpha: pdhA (HW560_19100); pyruvate dehydrogenase E1 component subunit beta: HW560_19105; dihydrolipoyl dehydrogenase: lpdA; pyruvate dehydrogenase E2 component (dihydrolipoyllysine-residue acetyltransferase): HW560_19110.
* Crotonoyl-CoA => Butanoyl-CoA. Butanoyl-CoA + NAD+ <=> Crotonoyl-CoA + NADH + H+ (R01171, EC 1.3.1.44). Catalysed by enoyl-[acyl-carrier protein] reductase / trans-2-enoyl-CoA reductase (NAD+): HW560_12915.
* (S)-3-Hydroxybutanoyl-CoA <=> Acetoacetyl-CoA. (S)-3-Hydroxybutanoyl-CoA + NADP+ <=> Acetoacetyl-CoA + NADPH + H+ (R01976, EC 1.1.1.157). Catalysed by 3-hydroxybutyryl-CoA dehydrogenase: HW560_17670.
* 2-Oxoglutarate => Succinyl-CoA. 2-Oxoglutarate + CoA + NAD+ <=> Succinyl-CoA + CO2 + NADH + H+ (R08549, EC 1.2.1.105). Catalysed by 2-oxoglutarate dehydrogenase E1 component: HW560_29500; dihydrolipoyl dehydrogenase: lpdA; 2-oxoglutarate dehydrogenase E2 component (dihydrolipoamide succinyltransferase): odhB.
* alpha-D-Glucose 6-phosphate <=> beta-D-Fructose 6-phosphate (R02740, EC 5.3.1.9). Catalysed by glucose-6-phosphate isomerase: HW560_31245.
* L-Serine => Ammonia + Pyruvate. L-Serine <=> Pyruvate + Ammonia (R00220, EC 4.3.1.17, 4.3.1.19). Catalysed by L-serine dehydratase: sdaAA (HW560_02920), sdaAB (HW560_02925), sdaAA (HW560_13135), sdaAB (HW560_13140); threonine dehydratase: ilvA (HW560_01565).
* D-Gluconic acid => 6-Phospho-D-gluconate. ATP + D-Gluconic acid <=> ADP + 6-Phospho-D-gluconate (R01737, EC 2.7.1.12). Catalysed by gluconokinase: gntK (HW560_05385), gntK (HW560_07400).
* Formaldehyde => Formate. S-(Hydroxymethyl)glutathione + NAD+ <=> S-Formylglutathione + NADH + H+ (R06983, EC 1.1.1.284). Catalysed by S-(hydroxymethyl)glutathione dehydrogenase / alcohol dehydrogenase: HW560_28375, HW560_29745.

Modules complete in this genome:
* Serine biosynthesis, glycerate-3P => serine (M00020)
* Cysteine biosynthesis, serine => cysteine (M00021)
* Formaldehyde assimilation, ribulose monophosphate pathway (M00345)
* Citrate cycle, first carbon oxidation, oxaloacetate => 2-oxoglutarate (M00010)
* Citrate cycle, second carbon oxidation, 2-oxoglutarate => oxaloacetate (M00011)
* Glycolysis, core module involving three-carbon compounds (M00002)
* Pentose phosphate pathway (Pentose phosphate cycle) (M00004)
* PRPP biosynthesis, ribose-5P => PRPP (M00005)
* Pentose phosphate pathway, oxidative phase, glucose-6P => ribulose-5P (M00006)
* Glycolysis (Embden-Meyerhof pathway), glucose => pyruvate (M00001)
* Pentose phosphate pathway, non-oxidative phase, fructose-6P => ribose-5P (M00007)
* Citrate cycle (TCA cycle, Krebs cycle) (M00009)
* Glycine cleavage system (M00621)
* Phosphate acetyltransferase-acetate kinase pathway, acetyl-CoA => acetate (M00579)
* Pentose phosphate pathway, archaea, fructose-6P => ribose-5P (M00580)
* CAM (Crassulacean acid metabolism), dark (M00168)
* Pyruvate oxidation, pyruvate => acetyl-CoA (M00307)
